Pathway: Fatty acid metabolism - Colwellia sp. PAMC 21821
KEGG pathway colw01212
Organism: Colwellia sp. PAMC 21821 (Prokaryotes > Bacteria > other Gammaproteobacteria > Colwellia)
Derived from the reference map by orthology, which does not show that the pathway is active here.
Class: Pathway map

## Fatty acid biosynthesis, elongation (module M00083, complete in this genome)
1) Acetyl-[acyl-carrier protein] + Malonyl-[acyl-carrier protein] => Acetoacetyl-[acp]. Acetyl-[acyl-carrier protein] + Malonyl-[acyl-carrier protein] <=> Acetoacetyl-[acp] + CO2 + Acyl-carrier protein (R04355, EC 2.3.1.179, 2.3.1.41). Catalysed by 3-oxoacyl-[acyl-carrier-protein] synthase I: A3Q33_13035; 3-oxoacyl-[acyl-carrier-protein] synthase II: A3Q33_19120.
2) Acetoacetyl-[acp] => (3R)-3-Hydroxybutanoyl-[acyl-carrier protein]. (3R)-3-Hydroxybutanoyl-[acyl-carrier protein] + NADP+ <=> Acetoacetyl-[acp] + NADPH + H+ (R04533, EC 1.1.1.100). Catalysed by 3-oxoacyl-[acyl-carrier protein] reductase: fabG (A3Q33_00080), A3Q33_02665, A3Q33_18625, A3Q33_18710, fabG (A3Q33_19130).
3) (3R)-3-Hydroxybutanoyl-[acyl-carrier protein] => But-2-enoyl-[acyl-carrier protein]. (3R)-3-Hydroxybutanoyl-[acyl-carrier protein] <=> But-2-enoyl-[acyl-carrier protein] + H2O (R04428, EC 4.2.1.59). Catalysed by 3-hydroxyacyl-[acyl-carrier protein] dehydratase / trans-2-decenoyl-[acyl-carrier protein] isomerase: A3Q33_19285; 3-hydroxyacyl-[acyl-carrier-protein] dehydratase: A3Q33_16130.
4) But-2-enoyl-[acyl-carrier protein] => Butyryl-[acp]. Butyryl-[acp] + NAD+ <=> But-2-enoyl-[acyl-carrier protein] + NADH + H+ (R04429, EC 1.3.1.9). Catalysed by enoyl-[acyl-carrier protein] reductase / trans-2-enoyl-CoA reductase (NAD+): A3Q33_03250.
5) Butyryl-[acp] + Malonyl-[acyl-carrier protein] => 3-Oxohexanoyl-[acp]. Butyryl-[acp] + Malonyl-[acyl-carrier protein] <=> 3-Oxohexanoyl-[acp] + CO2 + Acyl-carrier protein (R04952, EC 2.3.1.179, 2.3.1.41). Catalysed by 3-oxoacyl-[acyl-carrier-protein] synthase I: A3Q33_13035; 3-oxoacyl-[acyl-carrier-protein] synthase II: A3Q33_19120.
6) 3-Oxohexanoyl-[acp] => (3R)-3-Hydroxyhexanoyl-[acyl-carrier protein]. (3R)-3-Hydroxyhexanoyl-[acyl-carrier protein] + NADP+ <=> 3-Oxohexanoyl-[acp] + NADPH + H+ (R04953, EC 1.1.1.100). Catalysed by 3-oxoacyl-[acyl-carrier protein] reductase: fabG, A3Q33_02665, A3Q33_18625, A3Q33_18710.
7) (3R)-3-Hydroxyhexanoyl-[acyl-carrier protein] => trans-Hex-2-enoyl-[acp]. (3R)-3-Hydroxyhexanoyl-[acyl-carrier protein] <=> trans-Hex-2-enoyl-[acp] + H2O (R04954, EC 4.2.1.59). Catalysed by 3-hydroxyacyl-[acyl-carrier protein] dehydratase / trans-2-decenoyl-[acyl-carrier protein] isomerase: A3Q33_19285; 3-hydroxyacyl-[acyl-carrier-protein] dehydratase: A3Q33_16130.
8) trans-Hex-2-enoyl-[acp] => Hexanoyl-[acp]. Hexanoyl-[acp] + NAD+ <=> trans-Hex-2-enoyl-[acp] + NADH + H+ (R04955, EC 1.3.1.9). Catalysed by enoyl-[acyl-carrier protein] reductase / trans-2-enoyl-CoA reductase (NAD+): A3Q33_03250.
9) Hexanoyl-[acp] + Malonyl-[acyl-carrier protein] => 3-Oxooctanoyl-[acp]. Hexanoyl-[acp] + Malonyl-[acyl-carrier protein] <=> 3-Oxooctanoyl-[acp] + CO2 + Acyl-carrier protein (R04957, EC 2.3.1.179, 2.3.1.41). Catalysed by 3-oxoacyl-[acyl-carrier-protein] synthase I: A3Q33_13035; 3-oxoacyl-[acyl-carrier-protein] synthase II: A3Q33_19120.
10) 3-Oxooctanoyl-[acp] => (3R)-3-Hydroxyoctanoyl-[acyl-carrier protein]. (3R)-3-Hydroxyoctanoyl-[acyl-carrier protein] + NADP+ <=> 3-Oxooctanoyl-[acp] + NADPH + H+ (R04536, EC 1.1.1.100). Catalysed by 3-oxoacyl-[acyl-carrier protein] reductase: fabG, A3Q33_02665, A3Q33_18625, A3Q33_18710.
11) (3R)-3-Hydroxyoctanoyl-[acyl-carrier protein] => trans-Oct-2-enoyl-[acp]. (3R)-3-Hydroxyoctanoyl-[acyl-carrier protein] <=> trans-Oct-2-enoyl-[acp] + H2O (R04537, EC 4.2.1.59). Catalysed by 3-hydroxyacyl-[acyl-carrier protein] dehydratase / trans-2-decenoyl-[acyl-carrier protein] isomerase: A3Q33_19285; 3-hydroxyacyl-[acyl-carrier-protein] dehydratase: A3Q33_16130.
12) trans-Oct-2-enoyl-[acp] => Octanoyl-[acp]. Octanoyl-[acp] + NAD+ <=> trans-Oct-2-enoyl-[acp] + NADH + H+ (R04958, EC 1.3.1.9). Catalysed by enoyl-[acyl-carrier protein] reductase / trans-2-enoyl-CoA reductase (NAD+): A3Q33_03250.
13) Octanoyl-[acp] + Malonyl-[acyl-carrier protein] => 3-Oxodecanoyl-[acp]. Octanoyl-[acp] + Malonyl-[acyl-carrier protein] <=> 3-Oxodecanoyl-[acp] + CO2 + Acyl-carrier protein (R04960, EC 2.3.1.179, 2.3.1.41). Catalysed by 3-oxoacyl-[acyl-carrier-protein] synthase I: A3Q33_13035; 3-oxoacyl-[acyl-carrier-protein] synthase II: A3Q33_19120.
14) 3-Oxodecanoyl-[acp] => (3R)-3-Hydroxydecanoyl-[acyl-carrier protein]. (3R)-3-Hydroxydecanoyl-[acyl-carrier protein] + NADP+ <=> 3-Oxodecanoyl-[acp] + NADPH (R04534, EC 1.1.1.100). Catalysed by 3-oxoacyl-[acyl-carrier protein] reductase: fabG, A3Q33_02665, A3Q33_18625, A3Q33_18710.
15) (3R)-3-Hydroxydecanoyl-[acyl-carrier protein] => trans-Dec-2-enoyl-[acp]. (3R)-3-Hydroxydecanoyl-[acyl-carrier protein] <=> trans-Dec-2-enoyl-[acp] + H2O (R04535, EC 4.2.1.59). Catalysed by 3-hydroxyacyl-[acyl-carrier protein] dehydratase / trans-2-decenoyl-[acyl-carrier protein] isomerase: A3Q33_19285; 3-hydroxyacyl-[acyl-carrier-protein] dehydratase: A3Q33_16130.
16) trans-Dec-2-enoyl-[acp] => Decanoyl-[acp]. Decanoyl-[acp] + NAD+ <=> trans-Dec-2-enoyl-[acp] + NADH + H+ (R04961, EC 1.3.1.9). Catalysed by enoyl-[acyl-carrier protein] reductase / trans-2-enoyl-CoA reductase (NAD+): A3Q33_03250.
17) Decanoyl-[acp] + Malonyl-[acyl-carrier protein] => 3-Oxododecanoyl-[acp]. Decanoyl-[acp] + Malonyl-[acyl-carrier protein] <=> 3-Oxododecanoyl-[acp] + CO2 + Acyl-carrier protein (R04963, EC 2.3.1.179, 2.3.1.41). Catalysed by 3-oxoacyl-[acyl-carrier-protein] synthase I: A3Q33_13035; 3-oxoacyl-[acyl-carrier-protein] synthase II: A3Q33_19120.
18) 3-Oxododecanoyl-[acp] => (3R)-3-Hydroxydodecanoyl-[acyl-carrier protein]. (3R)-3-Hydroxydodecanoyl-[acyl-carrier protein] + NADP+ <=> 3-Oxododecanoyl-[acp] + NADPH + H+ (R04964, EC 1.1.1.100). Catalysed by 3-oxoacyl-[acyl-carrier protein] reductase: fabG, A3Q33_02665, A3Q33_18625, A3Q33_18710.
19) (3R)-3-Hydroxydodecanoyl-[acyl-carrier protein] => trans-Dodec-2-enoyl-[acp]. (3R)-3-Hydroxydodecanoyl-[acyl-carrier protein] <=> trans-Dodec-2-enoyl-[acp] + H2O (R04965, EC 4.2.1.59). Catalysed by 3-hydroxyacyl-[acyl-carrier protein] dehydratase / trans-2-decenoyl-[acyl-carrier protein] isomerase: A3Q33_19285; 3-hydroxyacyl-[acyl-carrier-protein] dehydratase: A3Q33_16130.
20) trans-Dodec-2-enoyl-[acp] => Dodecanoyl-[acyl-carrier protein]. Dodecanoyl-[acyl-carrier protein] + NAD+ <=> trans-Dodec-2-enoyl-[acp] + NADH + H+ (R04724, EC 1.3.1.9). Catalysed by enoyl-[acyl-carrier protein] reductase / trans-2-enoyl-CoA reductase (NAD+): A3Q33_03250.
21) Dodecanoyl-[acyl-carrier protein] + Malonyl-[acyl-carrier protein] => 3-Oxotetradecanoyl-[acp]. Dodecanoyl-[acyl-carrier protein] + Malonyl-[acyl-carrier protein] <=> 3-Oxotetradecanoyl-[acp] + CO2 + Acyl-carrier protein (R04726, EC 2.3.1.179, 2.3.1.41). Catalysed by 3-oxoacyl-[acyl-carrier-protein] synthase I: A3Q33_13035; 3-oxoacyl-[acyl-carrier-protein] synthase II: A3Q33_19120.
22) 3-Oxotetradecanoyl-[acp] => (3R)-3-Hydroxytetradecanoyl-[acyl-carrier protein]. (3R)-3-Hydroxytetradecanoyl-[acyl-carrier protein] + NADP+ <=> 3-Oxotetradecanoyl-[acp] + NADPH + H+ (R04566, EC 1.1.1.100). Catalysed by 3-oxoacyl-[acyl-carrier protein] reductase: fabG, A3Q33_02665, A3Q33_18625, A3Q33_18710.
23) (3R)-3-Hydroxytetradecanoyl-[acyl-carrier protein] => trans-Tetradec-2-enoyl-[acp]. (3R)-3-Hydroxytetradecanoyl-[acyl-carrier protein] <=> trans-Tetradec-2-enoyl-[acp] + H2O (R04568, EC 4.2.1.59). Catalysed by 3-hydroxyacyl-[acyl-carrier protein] dehydratase / trans-2-decenoyl-[acyl-carrier protein] isomerase: A3Q33_19285; 3-hydroxyacyl-[acyl-carrier-protein] dehydratase: A3Q33_16130.
24) trans-Tetradec-2-enoyl-[acp] => Tetradecanoyl-[acp]. Tetradecanoyl-[acp] + NAD+ <=> trans-Tetradec-2-enoyl-[acp] + NADH + H+ (R04966, EC 1.3.1.9). Catalysed by enoyl-[acyl-carrier protein] reductase / trans-2-enoyl-CoA reductase (NAD+): A3Q33_03250.
25) Tetradecanoyl-[acp] + Malonyl-[acyl-carrier protein] => 3-Oxohexadecanoyl-[acp]. Tetradecanoyl-[acp] + Malonyl-[acyl-carrier protein] <=> 3-Oxohexadecanoyl-[acp] + CO2 + Acyl-carrier protein (R04968, EC 2.3.1.179, 2.3.1.41). Catalysed by 3-oxoacyl-[acyl-carrier-protein] synthase I: A3Q33_13035; 3-oxoacyl-[acyl-carrier-protein] synthase II: A3Q33_19120.
26) 3-Oxohexadecanoyl-[acp] => (3R)-3-Hydroxypalmitoyl-[acyl-carrier protein]. (3R)-3-Hydroxypalmitoyl-[acyl-carrier protein] + NADP+ <=> 3-Oxohexadecanoyl-[acp] + NADPH + H+ (R04543, EC 1.1.1.100). Catalysed by 3-oxoacyl-[acyl-carrier protein] reductase: fabG, A3Q33_02665, A3Q33_18625, A3Q33_18710.
27) (3R)-3-Hydroxypalmitoyl-[acyl-carrier protein] => trans-Hexadec-2-enoyl-[acp]. (3R)-3-Hydroxypalmitoyl-[acyl-carrier protein] <=> trans-Hexadec-2-enoyl-[acp] + H2O (R04544, EC 4.2.1.59). Catalysed by 3-hydroxyacyl-[acyl-carrier protein] dehydratase / trans-2-decenoyl-[acyl-carrier protein] isomerase: A3Q33_19285; 3-hydroxyacyl-[acyl-carrier-protein] dehydratase: A3Q33_16130.
28) trans-Hexadec-2-enoyl-[acp] => Hexadecanoyl-[acp]. Hexadecanoyl-[acp] + NAD+ <=> trans-Hexadec-2-enoyl-[acp] + NADH + H+ (R04969, EC 1.3.1.9). Catalysed by enoyl-[acyl-carrier protein] reductase / trans-2-enoyl-CoA reductase (NAD+): A3Q33_03250.

## beta-Oxidation (module M00087, complete in this genome)
1) Palmitoyl-CoA => trans-Hexadec-2-enoyl-CoA. Palmitoyl-CoA + FAD <=> trans-Hexadec-2-enoyl-CoA + FADH2 (R01279, EC 1.3.8.7, 1.3.99.-). Catalysed by acyl-CoA dehydrogenase: A3Q33_17240; acyl-CoA dehydrogenase: fadE (A3Q33_20090).
2) trans-Hexadec-2-enoyl-CoA <=> (S)-3-Hydroxyhexadecanoyl-CoA. (S)-3-Hydroxyhexadecanoyl-CoA <=> trans-Hexadec-2-enoyl-CoA + H2O (R04738, EC 4.2.1.17). Catalysed by enoyl-CoA hydratase: A3Q33_04025, A3Q33_18785; 3-hydroxyacyl-CoA dehydrogenase / enoyl-CoA hydratase / 3-hydroxybutyryl-CoA epimerase: fadJ (A3Q33_04095); 3-hydroxyacyl-CoA dehydrogenase / enoyl-CoA hydratase / 3-hydroxybutyryl-CoA epimerase / enoyl-CoA isomerase: fadB (A3Q33_11005).
3) (S)-3-Hydroxyhexadecanoyl-CoA <=> 3-Oxopalmitoyl-CoA. (S)-3-Hydroxyhexadecanoyl-CoA + NAD+ <=> 3-Oxopalmitoyl-CoA + NADH + H+ (R04737, EC 1.1.1.35). Catalysed by 3-hydroxyacyl-CoA dehydrogenase / enoyl-CoA hydratase / 3-hydroxybutyryl-CoA epimerase: fadJ; 3-hydroxyacyl-CoA dehydrogenase / enoyl-CoA hydratase / 3-hydroxybutyryl-CoA epimerase / enoyl-CoA isomerase: fadB; 3-hydroxyacyl-CoA dehydrogenase: A3Q33_00935.
4) 3-Oxopalmitoyl-CoA <=> Tetradecanoyl-CoA + Acetyl-CoA. Tetradecanoyl-CoA + Acetyl-CoA <=> CoA + 3-Oxopalmitoyl-CoA (R03991, EC 2.3.1.16). Catalysed by acetyl-CoA acyltransferase: fadA (A3Q33_11010).
5) Tetradecanoyl-CoA => trans-Tetradec-2-enoyl-CoA. Tetradecanoyl-CoA + FAD <=> trans-Tetradec-2-enoyl-CoA + FADH2 (R03990, EC 1.3.8.7, 1.3.99.-). Catalysed by acyl-CoA dehydrogenase: A3Q33_17240; acyl-CoA dehydrogenase: fadE.
6) trans-Tetradec-2-enoyl-CoA <=> (S)-3-Hydroxytetradecanoyl-CoA. (S)-3-Hydroxytetradecanoyl-CoA <=> trans-Tetradec-2-enoyl-CoA + H2O (R04740, EC 4.2.1.17). Catalysed by enoyl-CoA hydratase: A3Q33_04025, A3Q33_18785; 3-hydroxyacyl-CoA dehydrogenase / enoyl-CoA hydratase / 3-hydroxybutyryl-CoA epimerase: fadJ; 3-hydroxyacyl-CoA dehydrogenase / enoyl-CoA hydratase / 3-hydroxybutyryl-CoA epimerase / enoyl-CoA isomerase: fadB.
7) (S)-3-Hydroxytetradecanoyl-CoA <=> 3-Oxotetradecanoyl-CoA. (S)-3-Hydroxytetradecanoyl-CoA + NAD+ <=> 3-Oxotetradecanoyl-CoA + NADH (R04739, EC 1.1.1.35). Catalysed by 3-hydroxyacyl-CoA dehydrogenase / enoyl-CoA hydratase / 3-hydroxybutyryl-CoA epimerase: fadJ; 3-hydroxyacyl-CoA dehydrogenase / enoyl-CoA hydratase / 3-hydroxybutyryl-CoA epimerase / enoyl-CoA isomerase: fadB; 3-hydroxyacyl-CoA dehydrogenase: A3Q33_00935.
8) 3-Oxotetradecanoyl-CoA <=> Lauroyl-CoA + Acetyl-CoA. Lauroyl-CoA + Acetyl-CoA <=> CoA + 3-Oxotetradecanoyl-CoA (R03858, EC 2.3.1.16). Catalysed by acetyl-CoA acyltransferase: fadA.
9) Lauroyl-CoA => 2-trans-Dodecenoyl-CoA. Lauroyl-CoA + FAD <=> 2-trans-Dodecenoyl-CoA + FADH2 (R03857, EC 1.3.8.7, 1.3.99.-). Catalysed by acyl-CoA dehydrogenase: A3Q33_17240; acyl-CoA dehydrogenase: fadE.
10) 2-trans-Dodecenoyl-CoA <=> (S)-3-Hydroxydodecanoyl-CoA. (S)-3-Hydroxydodecanoyl-CoA <=> 2-trans-Dodecenoyl-CoA + H2O (R04170, EC 4.2.1.17). Catalysed by enoyl-CoA hydratase: A3Q33_04025, A3Q33_18785; 3-hydroxyacyl-CoA dehydrogenase / enoyl-CoA hydratase / 3-hydroxybutyryl-CoA epimerase: fadJ; 3-hydroxyacyl-CoA dehydrogenase / enoyl-CoA hydratase / 3-hydroxybutyryl-CoA epimerase / enoyl-CoA isomerase: fadB.
11) (S)-3-Hydroxydodecanoyl-CoA <=> 3-Oxododecanoyl-CoA. (S)-3-Hydroxydodecanoyl-CoA + NAD+ <=> 3-Oxododecanoyl-CoA + NADH + H+ (R04741, EC 1.1.1.35). Catalysed by 3-hydroxyacyl-CoA dehydrogenase / enoyl-CoA hydratase / 3-hydroxybutyryl-CoA epimerase: fadJ; 3-hydroxyacyl-CoA dehydrogenase / enoyl-CoA hydratase / 3-hydroxybutyryl-CoA epimerase / enoyl-CoA isomerase: fadB; 3-hydroxyacyl-CoA dehydrogenase: A3Q33_00935.
12) 3-Oxododecanoyl-CoA <=> Decanoyl-CoA + Acetyl-CoA. Decanoyl-CoA + Acetyl-CoA <=> CoA + 3-Oxododecanoyl-CoA (R04742, EC 2.3.1.16). Catalysed by acetyl-CoA acyltransferase: fadA.
13) Decanoyl-CoA => trans-Dec-2-enoyl-CoA. Decanoyl-CoA + FAD <=> trans-Dec-2-enoyl-CoA + FADH2 (R04754, EC 1.3.8.7, 1.3.99.-). Catalysed by acyl-CoA dehydrogenase: A3Q33_17240; acyl-CoA dehydrogenase: fadE.
14) trans-Dec-2-enoyl-CoA <=> (S)-Hydroxydecanoyl-CoA. (S)-Hydroxydecanoyl-CoA <=> trans-Dec-2-enoyl-CoA + H2O (R04744, EC 4.2.1.17). Catalysed by enoyl-CoA hydratase: A3Q33_04025, A3Q33_18785; 3-hydroxyacyl-CoA dehydrogenase / enoyl-CoA hydratase / 3-hydroxybutyryl-CoA epimerase: fadJ; 3-hydroxyacyl-CoA dehydrogenase / enoyl-CoA hydratase / 3-hydroxybutyryl-CoA epimerase / enoyl-CoA isomerase: fadB.
15) (S)-Hydroxydecanoyl-CoA <=> 3-Oxodecanoyl-CoA. (S)-Hydroxydecanoyl-CoA + NAD+ <=> 3-Oxodecanoyl-CoA + NADH + H+ (R04743, EC 1.1.1.35). Catalysed by 3-hydroxyacyl-CoA dehydrogenase: A3Q33_00935.
16) 3-Oxodecanoyl-CoA <=> Octanoyl-CoA + Acetyl-CoA. Octanoyl-CoA + Acetyl-CoA <=> CoA + 3-Oxodecanoyl-CoA (R03778, EC 2.3.1.16). Catalysed by acetyl-CoA acyltransferase: fadA.
17) Octanoyl-CoA => trans-Oct-2-enoyl-CoA. Octanoyl-CoA + FAD <=> trans-Oct-2-enoyl-CoA + FADH2 (R03777, EC 1.3.8.7, 1.3.99.-). Catalysed by acyl-CoA dehydrogenase: A3Q33_17240; acyl-CoA dehydrogenase: fadE.
18) trans-Oct-2-enoyl-CoA <=> (S)-3-Hydroxyoctanoyl-CoA. (S)-3-Hydroxyoctanoyl-CoA <=> trans-Oct-2-enoyl-CoA + H2O (R04746, EC 4.2.1.17). Catalysed by enoyl-CoA hydratase: A3Q33_04025, A3Q33_18785; 3-hydroxyacyl-CoA dehydrogenase / enoyl-CoA hydratase / 3-hydroxybutyryl-CoA epimerase: fadJ; 3-hydroxyacyl-CoA dehydrogenase / enoyl-CoA hydratase / 3-hydroxybutyryl-CoA epimerase / enoyl-CoA isomerase: fadB.
19) (S)-3-Hydroxyoctanoyl-CoA <=> 3-Oxooctanoyl-CoA. (S)-3-Hydroxyoctanoyl-CoA + NAD+ <=> 3-Oxooctanoyl-CoA + NADH + H+ (R04745, EC 1.1.1.35). Catalysed by 3-hydroxyacyl-CoA dehydrogenase / enoyl-CoA hydratase / 3-hydroxybutyryl-CoA epimerase: fadJ; 3-hydroxyacyl-CoA dehydrogenase / enoyl-CoA hydratase / 3-hydroxybutyryl-CoA epimerase / enoyl-CoA isomerase: fadB; 3-hydroxyacyl-CoA dehydrogenase: A3Q33_00935.
20) 3-Oxooctanoyl-CoA <=> Hexanoyl-CoA + Acetyl-CoA. Hexanoyl-CoA + Acetyl-CoA <=> CoA + 3-Oxooctanoyl-CoA (R04747, EC 2.3.1.16). Catalysed by acetyl-CoA acyltransferase: fadA.
21) Hexanoyl-CoA => trans-Hex-2-enoyl-CoA. Hexanoyl-CoA + FAD <=> trans-Hex-2-enoyl-CoA + FADH2 (R04751, EC 1.3.8.7, 1.3.99.-). Catalysed by acyl-CoA dehydrogenase: A3Q33_17240; acyl-CoA dehydrogenase: fadE.
22) trans-Hex-2-enoyl-CoA <=> (S)-Hydroxyhexanoyl-CoA. (S)-Hydroxyhexanoyl-CoA <=> trans-Hex-2-enoyl-CoA + H2O (R04749, EC 4.2.1.17). Catalysed by enoyl-CoA hydratase: A3Q33_04025, A3Q33_18785; 3-hydroxyacyl-CoA dehydrogenase / enoyl-CoA hydratase / 3-hydroxybutyryl-CoA epimerase: fadJ; 3-hydroxyacyl-CoA dehydrogenase / enoyl-CoA hydratase / 3-hydroxybutyryl-CoA epimerase / enoyl-CoA isomerase: fadB.
23) (S)-Hydroxyhexanoyl-CoA <=> 3-Oxohexanoyl-CoA. (S)-Hydroxyhexanoyl-CoA + NAD+ <=> 3-Oxohexanoyl-CoA + NADH + H+ (R04748, EC 1.1.1.35). Catalysed by 3-hydroxyacyl-CoA dehydrogenase / enoyl-CoA hydratase / 3-hydroxybutyryl-CoA epimerase: fadJ; 3-hydroxyacyl-CoA dehydrogenase / enoyl-CoA hydratase / 3-hydroxybutyryl-CoA epimerase / enoyl-CoA isomerase: fadB; 3-hydroxyacyl-CoA dehydrogenase: A3Q33_00935.
24) 3-Oxohexanoyl-CoA <=> Butanoyl-CoA + Acetyl-CoA. Acetyl-CoA + Butanoyl-CoA <=> CoA + 3-Oxohexanoyl-CoA (R01177, EC 2.3.1.16, 2.3.1.9). Catalysed by acetyl-CoA C-acetyltransferase: A3Q33_15565, A3Q33_18510, A3Q33_18645, A3Q33_18695; acetyl-CoA acyltransferase: fadA.
25) Butanoyl-CoA <=> Crotonoyl-CoA. Butanoyl-CoA + FAD <=> FADH2 + Crotonoyl-CoA (R01175, EC 1.3.8.7, 1.3.99.-). Catalysed by acyl-CoA dehydrogenase: A3Q33_17240; acyl-CoA dehydrogenase: fadE.
26) Crotonoyl-CoA <=> (S)-3-Hydroxybutanoyl-CoA. (S)-3-Hydroxybutanoyl-CoA <=> Crotonoyl-CoA + H2O (R03026, EC 4.2.1.17). Catalysed by enoyl-CoA hydratase: A3Q33_04025, A3Q33_18785; 3-hydroxyacyl-CoA dehydrogenase / enoyl-CoA hydratase / 3-hydroxybutyryl-CoA epimerase: fadJ; 3-hydroxyacyl-CoA dehydrogenase / enoyl-CoA hydratase / 3-hydroxybutyryl-CoA epimerase / enoyl-CoA isomerase: fadB.
27) (S)-3-Hydroxybutanoyl-CoA <=> Acetoacetyl-CoA. (S)-3-Hydroxybutanoyl-CoA + NAD+ <=> Acetoacetyl-CoA + NADH + H+ (R01975, EC 1.1.1.35). Catalysed by 3-hydroxyacyl-CoA dehydrogenase / enoyl-CoA hydratase / 3-hydroxybutyryl-CoA epimerase: fadJ; 3-hydroxyacyl-CoA dehydrogenase / enoyl-CoA hydratase / 3-hydroxybutyryl-CoA epimerase / enoyl-CoA isomerase: fadB; 3-hydroxyacyl-CoA dehydrogenase: A3Q33_00935.
28) Acetoacetyl-CoA <=> Acetyl-CoA. 2 Acetyl-CoA <=> CoA + Acetoacetyl-CoA (R00238, EC 2.3.1.16, 2.3.1.9). Catalysed by acetyl-CoA C-acetyltransferase: A3Q33_15565, A3Q33_18510, A3Q33_18645, A3Q33_18695; acetyl-CoA acyltransferase: fadA.

## Fatty acid biosynthesis, initiation (module M00082, complete in this genome)
1) Acetyl-CoA => Malonyl-CoA. ATP + Acetyl-CoA + HCO3- <=> ADP + Orthophosphate + Malonyl-CoA (R00742, EC 6.4.1.2). Catalysed by acetyl-CoA carboxylase, biotin carboxylase subunit: A3Q33_11090; acetyl-CoA carboxylase carboxyl transferase subunit alpha: A3Q33_16155; acetyl-CoA carboxylase carboxyl transferase subunit beta: A3Q33_13065; acetyl-CoA carboxylase biotin carboxyl carrier protein: A3Q33_11095.
2) Malonyl-CoA => Malonyl-[acyl-carrier protein]. Malonyl-CoA + Acyl-carrier protein <=> CoA + Malonyl-[acyl-carrier protein] (R01626, EC 2.3.1.39). Catalysed by [acyl-carrier-protein] S-malonyltransferase: A3Q33_11700, A3Q33_19135.
3) From the substrate of step 1: Acetyl-CoA => Acetyl-[acyl-carrier protein]. Reaction R01624. No gene is listed for this step.
4) Acetyl-[acyl-carrier protein] + Malonyl-[acyl-carrier protein] => Acetoacetyl-[acp]. Reaction R04355 (A3Q33_13035, A3Q33_19120), as in step 1 of module M00083.
Alternative to steps 3-4: Acetyl-CoA + Malonyl-[acyl-carrier protein] => Acetoacetyl-[acp]. Acetyl-CoA + Malonyl-[acyl-carrier protein] <=> Acetoacetyl-[acp] + CoA + CO2 (R10707, EC 2.3.1.180). Catalysed by 3-oxoacyl-[acyl-carrier-protein] synthase III: A3Q33_02750; acetoacetyl-[acyl-carrier protein] synthase: A3Q33_06595.

## Further reactions
Hexadecanoic acid => Palmitoyl-CoA. ATP + Hexadecanoic acid + CoA <=> AMP + Palmitoyl-CoA + Diphosphate (R01280, EC 6.2.1.3). Catalysed by long-chain-fatty-acid---CoA ligase: A3Q33_12140, A3Q33_15870, A3Q33_17260.
Hexadecanoyl-[acp] => 3-Oxostearoyl-[acp]. Hexadecanoyl-[acp] + Malonyl-[acyl-carrier protein] <=> 3-Oxostearoyl-[acp] + Acyl-carrier protein + CO2 (R07762, EC 2.3.1.179, 2.3.1.41). Catalysed by 3-oxoacyl-[acyl-carrier-protein] synthase I: A3Q33_13035; 3-oxoacyl-[acyl-carrier-protein] synthase II: A3Q33_19120.
3-Oxostearoyl-[acp] => (3R)-3-Hydroxyoctadecanoyl-[acyl-carrier protein]. 3-Oxostearoyl-[acp] + NADPH + H+ <=> (3R)-3-Hydroxyoctadecanoyl-[acyl-carrier protein] + NADP+ (R07763, EC 1.1.1.100). Catalysed by 3-oxoacyl-[acyl-carrier protein] reductase: fabG, A3Q33_02665, A3Q33_18625, A3Q33_18710.
(3R)-3-Hydroxyoctadecanoyl-[acyl-carrier protein] => (2E)-Octadecenoyl-[acp]. (3R)-3-Hydroxyoctadecanoyl-[acyl-carrier protein] <=> (2E)-Octadecenoyl-[acp] + H2O (R07764, EC 2.3.1.-, 4.2.1.-). Catalysed by 3-hydroxyacyl-[acyl-carrier-protein] dehydratase: A3Q33_16130.
Links Stearoyl-CoA and Oleoyl-CoA. Stearoyl-CoA + 2 Ferrocytochrome b5 + Oxygen + 2 H+ <=> Oleoyl-CoA + 2 Ferricytochrome b5 + 2 H2O (R02222, EC 1.14.19.1). Catalysed by stearoyl-CoA desaturase (Delta-9 desaturase): A3Q33_10905.

## Modules complete in this genome
beta-Oxidation, acyl-CoA synthesis (M00086)
Fatty acid biosynthesis, initiation (M00082)
Fatty acid biosynthesis, elongation (M00083)
beta-Oxidation (M00087)
